# Cardiolipin Biosynthesis CL(i-14:0/i-15:0/a-17:0/22:0) (PW599034)

Organism: Bos taurus
Category: Metabolic
Propagated by homology from PW449913

## Description
Cardiolipin (CL) is an important component of the inner mitochondrial membrane where it constitutes about 20% of the total lipid composition. It is essential for the optimal function of numerous enzymes that are involved in mitochondrial energy metabolism (Wikipedia). Cardiolipin biosynthesis occurs mainly in the mitochondria, but there also exists an alternative synthesis route for CDP-diacylglycerol that takes place in the endoplasmic reticulum. This second route may supplement this pathway. All membrane-localized enzymes are coloured dark green in the image. First, dihydroxyacetone phosphate (or glycerone phosphate) from glycolysis is used by the cytosolic enzyme glycerol-3-phosphate dehydrogenase [NAD(+)] to synthesize sn-glycerol 3-phosphate. Second, the mitochondrial outer membrane enzyme glycerol-3-phosphate acyltransferase esterifies an acyl-group to the sn-1 position of sn-glycerol 3-phosphate to form 1-acyl-sn-glycerol 3-phosphate (lysophosphatidic acid or LPA). Third, the enzyme 1-acyl-sn-glycerol-3-phosphate acyltransferase converts LPA into phosphatidic acid (PA or 1,2-diacyl-sn-glycerol 3-phosphate) by esterifying an acyl-group to the sn-2 position of the glycerol backbone. PA is then transferred to the inner mitochondrial membrane to continue cardiolipin synthesis. Fourth, magnesium-dependent phosphatidate cytidylyltransferase catalyzes the conversion of PA into CDP-diacylglycerol. Fifth, CDP-diacylglycerol--glycerol-3-phosphate 3-phosphatidyltransferase synthesizes phosphatidylglycerophosphate (PGP). Sixth, phosphatidylglycerophosphatase and protein-tyrosine phosphatase dephosphorylates PGP to form phosphatidylglycerol (PG). Last, cardiolipin synthase catalyzes the synthesis of cardiolipin by transferring a phosphatidyl group from a second CDP-diacylglycerol to PG. It requires a divalent metal cation cofactor.

## Reactions among these elements
1. Dihydroxyacetone phosphate + NADH => Glycerol 3-phosphate + NAD; catalyst: Glycerol-3-phosphate dehydrogenase [NAD(+)], cytoplasmic (GPD1)
2. Isotetradecanoyl-CoA + Glycerol 3-phosphate => Coenzyme A + LysoPA(i-14:0/0:0); catalyst: Glycerol-3-phosphate acyltransferase
3. LysoPA(i-14:0/0:0) + Isopentadecanoyl-CoA => PA(i-14:0/i-15:0) + Coenzyme A; catalyst: 1-Acyl-sn-glycerol-3-phosphate acyltransferase epsilon
4. Cytidine triphosphate + PA(i-14:0/i-15:0) => Pyrophosphate + CDP-DG(i-14:0/i-15:0); catalyst: Phosphatidate cytidylyltransferase 2
5. CDP-DG(i-14:0/i-15:0) + Glycerol 3-phosphate => PGP(i-14:0/i-15:0) + Cytidine monophosphate; catalyst: CDP-diacylglycerol--glycerol-3-phosphate 3-phosphatidyltransferase, mitochondrial

## Proteins
Glycerol-3-phosphate dehydrogenase [NAD(+)], cytoplasmic (GPD1, Q5EA88); Glycerol-3-phosphate dehydrogenase [NAD(+)], cytoplasmic (GPD1, Q2HJE6); Phosphatidate cytidylyltransferase 2 (CDS2, A0JNC1); CDP-diacylglycerol--glycerol-3-phosphate 3-phosphatidyltransferase, mitochondrial (PGS1, Q2KJ28); Glycerol-3-phosphate acyltransferase; 1-Acyl-sn-glycerol-3-phosphate acyltransferase epsilon; Phosphatidylglycerophosphatase and protein-tyrosine phosphatase 1; Cardiolipin synthase

## Genes in the diagram
GPAM, AGPAT4, PTPMT1, CRLS1

## Metabolites
CDP-DG(i-14:0/i-15:0); Coenzyme A; Cytidine monophosphate; Cytidine triphosphate; Dihydroxyacetone phosphate; Glycerol 3-phosphate; Hydrogen Ion; Isopentadecanoyl-CoA; Isotetradecanoyl-CoA; LysoPA(i-14:0/0:0); NAD; NADH; PA(i-14:0/i-15:0); PG(16:0/16:0); PGP(i-14:0/i-15:0); Phosphate; Pyrophosphate; Water